I48 (AGStecher/OMM12-Resource): lipid IVA biosynthesis (generic)
Organism: Bacteroides caecimuris
6 reactions and 6 genes.

- UDP-N-acetylglucosamine + HMA => UDP-3-O-(beta-hydroxymyristoyl)-N-acetylglucosamine + ACP in the cytosol. (R)-3-Hydroxytetradecanoly-[acyl-carrier-protein]:UDP-N-acetyl-glucosamine 3-O-(3-hydroxytetradecanoyl)transferase (EC 2.3.1.129), encoded by QQR18572_1.
- H2O + UDP-3-O-(beta-hydroxymyristoyl)-N-acetylglucosamine <=> Acetate + UDP-3-O-(beta-hydroxymyristoyl)-D-glucosamine in the cytosol. UDP-3-O-[(3R)-3-hydroxymyristoyl]-N-acetylglucosamine amidohydrolase (EC 3.5.1.108), encoded by QQR18571_1.
- UDP-3-O-(beta-hydroxymyristoyl)-D-glucosamine + HMA => H+ + UDP-2,3-bis(3-hydroxytetradecanoyl)glucosamine + ACP in the cytosol. (3R)-3-hydroxymyristoyl-[acyl-carrier protein]:UDP-3-O-[(3R)-3-hydroxymyristoyl]-alpha-D-glucosamine N-acetyltransferase (EC 2.3.1.191), encoded by QQR18570_1.
- H2O + UDP-2,3-bis(3-hydroxytetradecanoyl)glucosamine => 2 H+ + UMP + Lipid X in the cytosol. UDP-2,3-bis[(3R)-3-hydroxymyristoyl]-alpha-D-glucosamine 2,3-bis[(3R)-3-hydroxymyristoyl]-beta-D-glucosaminyl 1-phosphate phosphohydrolase (EC 3.6.1.54), encoded by QQR18901_1.
- UDP-2,3-bis(3-hydroxytetradecanoyl)glucosamine + Lipid X <=> UDP + Lipid A disaccharide in the cytosol. UDP-2,3-bis(3-hydroxytetradecanoyl)glucosamine:2,3-bis-(3-hydroxytetradecanoyl)-alpha-D-glucosaminyl-1-phosphate 2,3-bis(3-hydroxytetradecanoyl)-glucosaminyltransferase (EC 2.4.1.182), encoded by QQR18679_1.
- ATP + Lipid A disaccharide => H+ + ADP + Lipid IV(A) in the cytosol. ATP:2,3,2',3'-tetrakis(3-hydroxytetradecanoyl)-D-glucosaminyl-beta-D-1,6-glucosaminyl-alpha-phosphate 4-O'-phosphotransferase (EC 2.7.1.130), encoded by QQR16402_1.